Riboflavin metabolism in Mycobacterium sp. MOTT36Y
Subsystem of Path2Models BMID000000142754, a genome-scale metabolic model of Mycobacterium sp. MOTT36Y. It holds 10 reactions and 6 genes.
The model assigns no subsystems; reactions are grouped by the KEGG pathway of their KEGG reaction, so a group may be only a fragment of its pathway. Arrows are two-way because the pipeline did not curate directions.

1. ATP:FMN adenylyltransferase, EC 2.7.7.2
   H(+) + ATP + flavin mononucleotide ⇌ diphosphate(3-) + FAD  (intracellular)
   Genes: W7S_17535
   KEGG R00161

2. GTP 7,8-8,9-dihydrolase (diphosphate-forming), EC 3.5.4.25
   3 H2O + GTP ⇌ 2 H(+) + diphosphate(3-) + formate + 2,5-diamino-4-hydroxy-6-(5-phosphonatoribosylamino)pyrimidine(3-)  (intracellular)
   Genes: W7S_16095
   KEGG R00425

3. 2,5-Diamino-6-hydroxy-4-(5-phosphoribosylamino)-pyrimidine 2-aminohydrolase, EC 3.5.4.26
   H(+) + H2O + 2,5-diamino-4-hydroxy-6-(5-phosphonatoribosylamino)pyrimidine(3-) ⇌ NH4(+) + 5-amino-6-(5-phospho-D-ribosylamino)uracil  (intracellular)
   Genes: W7S_16115
   KEGG R03459

4. 5-amino-6-(5-phosphoribitylamino)uracil:NADP+ 1'-oxidoreductase, EC 1.1.1.193
   H(+) + 5-amino-6-(5-phospho-D-ribosylamino)uracil + NADPH ⇌ 5-amino-6-(5-phospho-D-ribitylamino)uracil + NADP(+)  (intracellular)
   Genes: W7S_16115
   KEGG R03458

5. D-ribulose 5-phosphate formate-lyase (L-3,4-dihydroxybutan-2-one 4-phosphate-forming), EC 4.1.99.12
   H(+) + 1-deoxy-L-glycero-tetrulose 4-phosphate + formate ⇌ D-ribulose 5-phosphate(2-)  (intracellular)
   Genes: W7S_16095
   KEGG R07281

6. ATP:riboflavin 5'-phosphotransferase, EC 2.7.1.26
   H(+) + flavin mononucleotide + ADP ⇌ riboflavin + ATP  (intracellular)
   Genes: W7S_17535
   KEGG R00549

7. 6,7-Dimethyl-8-(1-D-ribityl)lumazine:6,7-dimethyl-8-(1-D-ribityl)lumazine 2,3-butanediyltransferase, EC 2.5.1.9
   H(+) + riboflavin + 5-amino-6-(D-ribitylamino)uracil ⇌ H(+) + 2 6,7-dimethyl-8-(1-D-ribityl)lumazine  (intracellular)
   Genes: W7S_16100
   KEGG R00066

8. 5-amino-6-(D-ribitylamino)uracil butanedionetransferase, EC 2.5.1.78, 2.5.1.9
   H(+) + 6,7-dimethyl-8-(1-D-ribityl)lumazine + 2 H2O + phosphate ⇌ H(+) + 1-deoxy-L-glycero-tetrulose 4-phosphate + 5-amino-6-(D-ribitylamino)uracil  (intracellular)
   Genes: W7S_16090
   KEGG R04457

9. CTP:riboflavin 5'-phosphotransferase, EC 2.7.1.161
   H(+) + CDP + flavin mononucleotide ⇌ riboflavin + CTP(3-)  (intracellular)
   Genes: W7S_17535
   KEGG R08574

10. R09083, EC 1.14.99.40
   5,6-dimethylbenzimidazole + H2O + D-erythrose 4-phosphate(2-) ⇌ FMNH2 + dioxygen  (intracellular)
   Genes: W7S_23895
   KEGG R09083

Genes: W7S_16095, W7S_17535, W7S_16115, W7S_16090, W7S_16100, W7S_23895